Generated by homology with MetaCyc database (JunGeng/Microbiota-D3): pentose phosphate pathway (non-oxidative branch)
Organism: Clostridium sp. HGF2
4 reactions and 7 genes.

1. transketolase;D-fructose 6-phosphate:D-glyceraldehyde-3-phosphate glycolaldehydetransferase, EC 2.2.1.1
   D-erythrose 4-phosphate + D-xylulose 5-phosphate <-> beta-D-fructofuranose 6-phosphate + D-glyceraldehyde 3-phosphate  (system)
   Genes: WP_002608225.1 or WP_008816997.1 or WP_009270212.1
   Rhea 27629; KEGG R01830, R01067

2. transketolase;sedoheptulose-7-phosphate:D-glyceraldehyde-3-phosphate glycoaldehyde transferase, EC 2.2.1.1
   Sedoheptulose7-phosphate + D-glyceraldehyde 3-phosphate <-> ribose-5-phosphate + D-xylulose 5-phosphate  (system)
   Genes: WP_002608225.1 or WP_008816997.1 or WP_009270212.1
   Rhea 10511; KEGG R01641

3. ribose-5-phosphate isomerase;ribose-5-phosphate isomerase A;ribose 5-phosphate isomerase, EC 5.3.1.6
   ribose-5-phosphate <-> D-ribulose 5-phosphate  (system)
   Genes: WP_008818196.1 or WP_009588645.1 or WP_009588748.1
   Rhea 14660; KEGG R01056

4. ribulose-phosphate 3-epimerase;ribulose phosphate 3-epimerase;pentose-5-phosphate 3-epimerase, EC 5.1.3.1
   D-ribulose 5-phosphate <-> D-xylulose 5-phosphate  (system)
   Genes: WP_009269395.1
   Rhea 13680; KEGG R01529

Genes: WP_002608225.1, WP_008816997.1, WP_009270212.1, WP_009269395.1, WP_008818196.1, WP_009588645.1, WP_009588748.1